Cardiolipin Biosynthesis CL(i-14:0/i-17:0/a-13:0/a-25:0)[rac] (SMP0458423)

Organism: Homo sapiens
Category: Metabolite Pathway / Metabolic

Description:
Cardiolipin (CL) is an important component of the inner mitochondrial membrane where it constitutes about 20% of the total lipid composition. It is essential for the optimal function of numerous enzymes that are involved in mitochondrial energy metabolism (Wikipedia). Cardiolipin biosynthesis occurs mainly in the mitochondria, but there also exists an alternative synthesis route for CDP-diacylglycerol that takes place in the endoplasmic reticulum. This second route may supplement this pathway. All membrane-localized enzymes are coloured dark green in the image. First, dihydroxyacetone phosphate (or glycerone phosphate) from glycolysis is used by the cytosolic enzyme glycerol-3-phosphate dehydrogenase [NAD(+)] to synthesize sn-glycerol 3-phosphate. Second, the mitochondrial outer membrane enzyme glycerol-3-phosphate acyltransferase esterifies an acyl-group to the sn-1 position of sn-glycerol 3-phosphate to form 1-acyl-sn-glycerol 3-phosphate (lysophosphatidic acid or LPA). Third, the enzyme 1-acyl-sn-glycerol-3-phosphate acyltransferase converts LPA into phosphatidic acid (PA or 1,2-diacyl-sn-glycerol 3-phosphate) by esterifying an acyl-group to the sn-2 position of the glycerol backbone. PA is then transferred to the inner mitochondrial membrane to continue cardiolipin synthesis. Fourth, magnesium-dependent phosphatidate cytidylyltransferase catalyzes the conversion of PA into CDP-diacylglycerol. Fifth, CDP-diacylglycerol--glycerol-3-phosphate 3-phosphatidyltransferase synthesizes phosphatidylglycerophosphate (PGP). Sixth, phosphatidylglycerophosphatase and protein-tyrosine phosphatase dephosphorylates PGP to form phosphatidylglycerol (PG). Last, cardiolipin synthase catalyzes the synthesis of cardiolipin by transferring a phosphatidyl group from a second CDP-diacylglycerol to PG. It requires a divalent metal cation cofactor.

Reactions among these elements:
1. Dihydroxyacetone phosphate + NADH => Glycerol 3-phosphate + NAD; catalyst: Glycerol-3-phosphate dehydrogenase [NAD(+)], cytoplasmic (GPD1)
2. Isotetradecanoyl-CoA + Glycerol 3-phosphate => Coenzyme A + LysoPA(i-14:0/0:0); catalyst: Glycerol-3-phosphate acyltransferase (GPAM)
3. LysoPA(i-14:0/0:0) + Isoheptadecanoyl-CoA => PA(i-14:0/i-17:0) + Coenzyme A; catalyst: 1-Acyl-sn-glycerol-3-phosphate acyltransferase epsilon (AGPAT5)
4. Cytidine triphosphate + PA(i-14:0/i-17:0) => Pyrophosphate + CDP-DG(i-14:0/i-17:0); catalyst: Phosphatidate cytidylyltransferase 2 (CDS2)
5. CDP-DG(i-14:0/i-17:0) + Glycerol 3-phosphate => PGP(i-14:0/i-17:0) + Cytidine monophosphate; catalyst: CDP-diacylglycerol--glycerol-3-phosphate 3-phosphatidyltransferase, mitochondrial (PGS1)

Proteins:
Glycerol-3-phosphate dehydrogenase [NAD(+)], cytoplasmic (GPD1, P21695); 1-Acyl-sn-glycerol-3-phosphate acyltransferase epsilon (AGPAT5, Q9NUQ2); Phosphatidate cytidylyltransferase 2 (CDS2, O95674); CDP-diacylglycerol--glycerol-3-phosphate 3-phosphatidyltransferase, mitochondrial (PGS1, Q32NB8); Phosphatidylglycerophosphatase and protein-tyrosine phosphatase 1 (PTPMT1, Q8WUK0); Cardiolipin synthase (CRLS1, Q9UJA2); Glycerol-3-phosphate acyltransferase

Genes in the diagram:
GPAM

Metabolites:
CDP-DG(a-13:0/a-25:0); CDP-DG(i-14:0/i-17:0); Coenzyme A; Cytidine monophosphate; Cytidine triphosphate; Dihydroxyacetone phosphate; Glycerol 3-phosphate; Hydrogen Ion; Isoheptadecanoyl-CoA; Isotetradecanoyl-CoA; LysoPA(i-14:0/0:0); NAD; NADH; PA(i-14:0/i-17:0); PG(16:0/16:0); PGP(i-14:0/i-17:0); Phosphate; Pyrophosphate; Water

References:
PMID 16678169, PMID 21173190, PMID 22409430, PMID 16460752, PMID 24549054, PMID 7772607, PMID 14702039, PMID 17974005